One subsystem of output_orthofinder_from_ec042 (PaulineGHG/aucomana), a genome-scale metabolic model of an organism or community that the file does not name: 20 reactions and 22 genes.

- a tRNAArg + L-arginine + ATP → an L-arginyl-[tRNAArg] + diphosphate + AMP in the cytosol. arginyl-tRNA synthetase, encoded by c2291.
- tRNAAsn + ATP + L-asparagine → an L-asparaginyl-[tRNAAsn] + diphosphate + AMP in the cytosol. asparaginyl-tRNA synthetase, encoded by c1072.
- ATP + tRNAasp + L-aspartate → an L-aspartyl-[tRNAasp] + diphosphate + AMP in the cytosol. aspartyl-tRNA synthetase, encoded by c2280.
- a tRNACys + ATP + L-cysteine → an L-cysteinyl-[tRNACys] + diphosphate + AMP in the cytosol. cysteinyl-tRNA synthetase, encoded by c0642.
- ATP + a tRNAglu + L-glutamate → an L-glutamyl-[tRNAGlu] + diphosphate + AMP in the cytosol. glutamyl-tRNA synthetase, encoded by c2936.
- a tRNAGln + ATP + L-glutamine → an L-glutaminyl-[tRNAGln] + diphosphate + AMP in the cytosol. glutaminyl-tRNA synthetase, encoded by c0766.
- a tRNAGly + glycine + ATP → a glycyl-[tRNAGly] + diphosphate + AMP in the cytosol. glycine-tRNA synthetase, encoded by (c4378) or (c4379).
- a tRNAHis + ATP + L-histidine → an L-histidyl-[tRNAHis] + diphosphate + AMP in the cytosol. histidyl-tRNA synthetase, encoded by c3036.
- a tRNAIle + L-isoleucine + ATP → an L-isoleucyl-[tRNAIle] + diphosphate + AMP in the cytosol. isoleucyl-tRNA synthetase, encoded by c0030.
- a tRNALeu + ATP + L-leucine → an L-leucyl-[tRNALeu] + diphosphate + AMP in the cytosol. leucyl-tRNA synthetase, encoded by c0733.
- L-lysine + ATP + a tRNALys → an L-lysyl-[tRNALys] + diphosphate + AMP in the cytosol. lysyl-tRNA synthetase, encoded by (c3469) or (c5138) or (c5243).
- elongator tRNAMet + ATP + L-methionine → an L-methionyl-[elongator tRNAMet] + diphosphate + AMP in the cytosol. Methionyl-tRNA synthetase, encoded by c2642.
- ATP + a tRNAPhe + L-phenylalanine → an L-phenylalanyl-[tRNAPhe] + diphosphate + AMP in the cytosol. Phenylalanyl-tRNA synthetase, encoded by c2112.
- a tRNAPro + L-proline + ATP → an L-prolyl-[tRNAPro] + diphosphate + AMP in the cytosol. prolyl-tRNA synthetase, encoded by c0235.
- initiator tRNAMet + L-methionine + ATP → an L-methionyl-[initiator tRNAMet] + diphosphate + AMP in the cytosol. Methionyl-tRNA synthetase, encoded by c2642.
- a tRNAser + L-serine + ATP → an L-seryl-[tRNAser] + diphosphate + AMP in the cytosol. seryl-tRNA synthetase, encoded by c1030.
- a tRNAThr + L-threonine + ATP → an L-threonyl-[tRNAThr] + diphosphate + AMP in the cytosol. threonyl-tRNA synthetase, encoded by c2116.
- a tRNATrp + ATP + L-tryptophan → AMP + diphosphate + an L-tryptophanyl-[tRNATrp] in the cytosol. tryptophanyl-tRNA synthetase, encoded by c4154.
- a tRNATyr + L-tyrosine + ATP → an L-tyrosyl-[tRNATyr] + diphosphate + AMP in the cytosol. tyrosyl-tRNA synthetase, encoded by c2029.
- L-valine + ATP + a tRNAVal → an L-valyl-[tRNAVal] + diphosphate + AMP in the cytosol. valyl-tRNA synthetase, encoded by c5358.

Subsystem: tRNA charging